SRR9274770.asm1 (Gibbons-Lab/2021_microbiome_course_data): Alginate biosynthesis
Organism: an organism or community that the file does not name
4 reactions and 2 genes.
The model file names no subsystems; reactions are grouped by the subsystem or pathway that their identifiers have in BiGG, VMH, KEGG or MetaCyc, so a group may be only a fragment of its pathway.

- GDP-D-mannose + H2O + 2 NAD+ -> GDP D mannuronate + 3 H+ + 2 NADH in the cytosol. GDP mannose 6 dehydrogenase, encoded by k79_65_15.
- 5 GDP D mannuronate [cytosol] + H2O [cytosol] -> 5 GDP [cytosol] + 5 H+ [periplasm] + Prealginate KT2440 beta 1 4 linked copolymers of beta D mannuronic acid 5 units [periplasm]. Prealginate biosynthesis from KT2440, no gene assigned.
- 5 Acetyl-CoA [cytosol] + Prealginate KT2440 beta 1 4 linked copolymers of beta D mannuronic acid 5 units [periplasm] -> Alginate 5 units of D mannuronate completelly acetylated [periplasm] + 5 CoA [cytosol]. O Acetylation of Alginate  5 units   acetyl coa dependent, encoded by k79_160_65.
- Alginate 5 units of D mannuronate completelly acetylated [periplasm] -> Alginate 5 units of D mannuronate completelly acetylated [extracellular space]. Alginate secretion  AlgE dependent, no gene assigned.

Genes: k79_160_65, k79_65_15